AA3 (Toepfer-Lab/C7-maize-syncom): Threonine and Lysine Metabolism
Organism: an organism or community that the file does not name
17 reactions and 20 genes.
The model file names no subsystems; reactions are grouped by the subsystem or pathway that their identifiers have in BiGG, VMH, KEGG or MetaCyc, so a group may be only a fragment of its pathway.

- Aminoacetone + H+ + NADH <=> 1-Aminopropan-2-ol + NAD+ in the cytosol. Aminopropanol dehydrogenase reversible (EC 1.1.1.75, 2.3.1.37), encoded by WP_079237243.1. Rhea 16517, 16518; KEGG R03759; MetaNetX MNXR95894.
- L-Aspartate + ATP <=> 4-Phospho-L-aspartate + ADP in the cytosol. Aspartate kinase (EC 2.7.2.4), encoded by WP_079236553.1. Rhea 23776, 23777; KEGG R00480; MetaNetX MNXR96085.
- L-Aspartate 4-semialdehyde + NADP+ + Phosphate <=> 4-Phospho-L-aspartate + H+ + NADPH in the cytosol. Aspartate-semialdehyde dehydrogenase (EC 1.2.1.11), encoded by WP_079236552.1. Rhea 24284, 24285; KEGG R02291; MetaNetX MNXR96039.
- L-Allo-threonine + NADP+ <=> L-2-Amino-3-oxobutanoate + H+ + NADPH in the cytosol. L-allo-threonine dehydrogenase (EC 1.1.1.381), encoded by WP_079236275.1. Rhea 30055, 30056; KEGG R10851; MetaNetX MNXR96121.
- L-Homoserine + NADP+ <=> L-Aspartate 4-semialdehyde + H+ + NADPH in the cytosol. Homoserine dehydrogenase (NADPH) (EC 1.1.1.3), encoded by WP_079236215.1. Rhea 15761, 15762; KEGG R01775; MetaNetX MNXR100734.
- L-Aspartate 4-semialdehyde + Pyruvate => 2,3-Dihydrodipicolinate + 2 H2O + H+ in the cytosol. Dihydrodipicolinate synthase, encoded by WP_079237105.1 or WP_079239244.1. Rhea 14845, 14846; MetaNetX MNXR125801.
- 2,3-Dihydrodipicolinate + H+ + NADPH => NADP+ + 2,3,4,5-Tetrahydrodipicolinate in the cytosol. Dihydrodipicolinate reductase (NADPH) (EC 1.3.1.26), encoded by WP_099051953.1. MetaNetX MNXR134418.
- H2O + Succinyl-CoA + 2,3,4,5-Tetrahydrodipicolinate => CoA + N-Succinyl-2-L-amino-6-oxoheptanedioate in the cytosol. Tetrahydrodipicolinate succinylase (EC 2.3.1.117), encoded by WP_079239203.1. Rhea 17325, 17326; KEGG R04365; MetaNetX MNXR104806.
- 2-Oxoglutarate + N-Succinyl-LL-2,6-diaminoheptanedioate <=> L-Glutamate + N-Succinyl-2-L-amino-6-oxoheptanedioate in the cytosol. Succinyldiaminopimelate transaminase (EC 2.6.1.17), encoded by WP_079237154.1 or WP_079238431.1 or WP_079239213.1. Rhea 11960, 11961; KEGG R04475; MetaNetX MNXR104301.
- ATP + L-Homoserine => ADP + H+ + O-Phospho-L-homoserine in the cytosol. Homoserine kinase (EC 2.7.1.39), encoded by WP_079236213.1. Rhea 13985, 13986; KEGG R01771; MetaNetX MNXR100737.
- H2O + O-Phospho-L-homoserine => Phosphate + L-Threonine in the cytosol. Threonine synthase (EC 4.2.3.1), encoded by WP_079236214.1. Rhea 10840, 10841; KEGG R01466; MetaNetX MNXR104846.
- L-Threonine => Acetaldehyde + Glycine in the cytosol. Threonine aldolase (EC 4.1.2.48, 4.1.2.5), encoded by WP_079236359.1. Rhea 19625, 19626; KEGG R00751; MetaNetX MNXR104833.
- H2O + L-Threonine O-3-phosphate => Phosphate + L-Threonine in the periplasm. Phospho-L-threonine phosphatase (periplasmic) (EC 3.1.3), encoded by WP_079236004.1. Rhea 30579, 30580; MetaNetX MNXR103332.
- H2O + N-Succinyl-LL-2,6-diaminoheptanedioate => LL-2,6-Diaminoheptanedioate + Succinate in the cytosol. Succinyl-diaminopimelate desuccinylase (EC 3.5.1.18), encoded by WP_079236076.1 or WP_079238433.1. Rhea 22608, 22609; KEGG R02734; MetaNetX MNXR104300.
- LL-2,6-Diaminoheptanedioate <=> Meso-2,6-Diaminoheptanedioate in the cytosol. Diaminopimelate epimerase (EC 5.1.1.7), encoded by WP_079238648.1. Rhea 15393, 15394; KEGG R02735; MetaNetX MNXR97143.
- Meso-2,6-Diaminoheptanedioate + H+ => CO2 + L-Lysine in the cytosol. Diaminopimelate decarboxylase (EC 4.1.1.20), encoded by WP_079236216.1. Rhea 15101, 15102; KEGG R00451; MetaNetX MNXR97141.
- L-Allo-threonine => Acetaldehyde + Glycine in the cytosol. L-allo-Threonine Aldolase, encoded by WP_079236359.1.

Genes: WP_079237243.1, WP_079236552.1, WP_079236553.1, WP_079236275.1, WP_079236216.1, WP_079238648.1, WP_099051953.1, WP_079237105.1, WP_079239244.1, WP_079236215.1, WP_079236213.1, WP_079236004.1, WP_079236076.1, WP_079238433.1, WP_079237154.1, WP_079238431.1, WP_079239213.1, WP_079239203.1, WP_079236359.1, WP_079236214.1